One subsystem of AGORA2 Escherichia coli KTE148, a genome-scale metabolic model of Escherichia coli KTE148, version 2.01: 21 reactions and 22 genes.

reaction | equation | compartment | EC | gene rule | PMID
acetyl-CoA C-acyltransferase (butanoyl-CoA) (r) | Acetyl-CoA + Butanoyl-CoA <-> 3-Oxohexanoyl-CoA + Coenzyme A | cytosol | 2.3.1.16 | (WK7_RS12540 or WK7_RS04565 or WP_000438747.1 or WP_000531977.1 or WK7_RS11920) or (WK7_RS12540 or WP_000656017.1 or WP_000786535.1 or WK7_RS04565 or WK7_RS11920 or WK7_RS09715) | -
acetyl-CoA C-acyltransferase (hexanoyl-CoA) (r) | Acetyl-CoA + Hexanoyl-CoA (n-C6:0CoA) <-> 3-Oxooctanoyl-CoA + Coenzyme A | cytosol | 2.3.1.16 | WK7_RS04565 or WK7_RS12540 or WP_000438747.1 or WK7_RS11920 or WP_000531977.1 | -
acetyl-CoA C-acyltransferase (octanoyl-CoA) (r) | Acetyl-CoA + Octanoyl-CoA (n-C8:0CoA) <-> 3-Oxodecanoyl-CoA + Coenzyme A | cytosol | 2.3.1.16 | WK7_RS12540 or WK7_RS04565 or WK7_RS11920 or WP_000438747.1 or WP_000531977.1 | -
acetyl-CoA C-acyltransferase (decanoyl-CoA) (r) | Acetyl-CoA + Decanoyl-CoA (n-C10:0CoA) <-> 3-Oxododecanoyl-CoA + Coenzyme A | cytosol | 2.3.1.16 | WK7_RS04565 or WK7_RS12540 or WK7_RS11920 or WP_000438747.1 or WP_000531977.1 | -
acetyl-CoA C-acyltransferase (dodecanoyl-CoA) (r) | Acetyl-CoA + Dodecanoyl-CoA (n-C12:0CoA) <-> 3-Oxotetradecanoyl-CoA + Coenzyme A | cytosol | 2.3.1.16 | WP_000438747.1 or WK7_RS11920 or WP_000531977.1 or WK7_RS12540 or WK7_RS04565 | -
acetyl-CoA C-acyltransferase (tetradecanoyl-CoA) (r) | Acetyl-CoA + Tetradecanoyl-CoA (n-C14:0CoA) <-> 3-oxopalmitoyl-CoA(4-) + Coenzyme A | cytosol | 2.3.1.16 | WP_000438747.1 or WP_000531977.1 or WK7_RS11920 or WK7_RS04565 or WK7_RS12540 | -
O-Acylcarnitine acylhydrolase | Water + O-Acylcarnitine <-> R total + L-Carnitine + proton | cytosol | - | WK7_RS20365 or WP_000815435.1 | -
crotonobetainyl-CoA: carnitine CoA transferase | L-Carnitine + crotonobetainyl-CoA <-> L-Carnitinyl-CoA + crotonobetaine | cytosol | 2.8.3.21 | WK7_RS23665 | -
Butyrobetainyl-CoA conversion to crotonobetainyl-CoA | gamma-butyrobetainyl-CoA + Nicotinamide adenine dinucleotide <-> crotonobetainyl-CoA + proton + Nicotinamide adenine dinucleotide - reduced | cytosol | - | - | -
Acylcoa Hydrolase, Cis, Cis-11, 14-Eicosadienoyl Coenzyme A | cis,cis-11,14-eicosadienoyl-CoA + Water -> Coenzyme A + Cis,Cis-11,14-Eicosadienoic Acid + proton | cytosol | - | WK7_RS22255 or WK7_RS12890 | -
(13Z,16Z)-Docosadi-13,16-enoyl-CoA hydrolase | (13Z,16Z)-Docosadi-13,16-enoyl-CoA + Water <-> Coenzyme A + 13,16-Docosadienoic acid + 2 proton | cytosol | - | WK7_RS22255 or WK7_RS12890 | -
fatty-acyl-ACP hydrolase | Water + Octanoyl-ACP (n-C8:0ACP) -> acyl carrier protein + proton + octanoate (n-C8:0) | cytosol | 3.1.2.21 | WK7_RS22255 or WK7_RS12890 | -
Acetyl Coenzyme A Acp Transacylase | acyl carrier protein + Acetyl-CoA <-> Acetyl-ACP + Coenzyme A | cytosol | 2.3.1.38 | WK7_RS18830 and WK7_RS18810 | -
fatty-acyl-ACP hydrolase | Decanoyl-ACP (n-C10:0ACP) + Water <-> acyl carrier protein + caprate + proton | cytosol | - | WK7_RS22255 or WK7_RS12890 | -
Malonyl Coenzyme A-Acp Transacylase | acyl carrier protein + Malonyl-CoA <-> Coenzyme A + Malonyl-[acyl-carrier protein] | cytosol | 2.3.1.85 | WK7_RS18825 | -
(3S)-3-Hydroxyacyl-CoA:NAD+ oxidoreductase | (S)-3-Hydroxyacyl-CoA + Nicotinamide adenine dinucleotide <-> 3-Oxoacyl-CoA + proton + Nicotinamide adenine dinucleotide - reduced | cytosol | - | WK7_RS11925 or WK7_RS04560 | -
Palmitoyl Coenzyme A Hydrolase | clupanodonyl CoA + Water -> clupanodonic acid + Coenzyme A + proton | cytosol | 3.1.2.2 | WK7_RS22255 or WK7_RS12890 | -
Palmitoyl Coenzyme A Hydrolase | 11Z,14Z,17Z-Eicosatrienoyl Coenzyme A + Water -> 11,14,17-Eicosatrienoic acid + Coenzyme A + proton | cytosol | 3.1.2.2 | WK7_RS12890 or WK7_RS22255 | -
Palmitoyl Coenzyme A Hydrolase | adrenyl coenzyme A + Water -> adrenic acid + Coenzyme A + proton | cytosol | 3.1.2.2 | WK7_RS22255 or WK7_RS12890 | -
Palmitoyl-CoA:retinol O-acyltransferase | O2 + Palmitoyl-CoA (n-C16:0CoA) + All-trans-Retinol -> Retinyl Palmitate + Coenzyme A + Water | cytosol | - | WP_000086709.1 or WP_000584522.1 or WK7_RS12195 | -
(5-Glutamyl)-Peptide:Amino-Acid 5-Glutamyltransferase Arachidonic Acid Metabolism | Water + leukotriene C4(2-) <-> L-glutamate + Leukotriene D4 | cytosol | 3.4.19.14 | WP_000513804.1 | -

Subsystem: Fatty acid oxidation